Glycolysis / gluconeogenesis in an organism or community that the file does not name
Subsystem of The Consensus Genome-Scale Metabolic Model of Yeast (KingriderHossein/auxoyeast-repro), a genome-scale metabolic model of an organism or community that the file does not name. It holds 35 reactions and 46 genes.

- acetaldehyde + H+ + NADH => ethanol + NAD in the mitochondrion. mitochondrial alcohol dehydrogenase (EC 1.1.1.1), encoded by ADH4 or ADH3. KEGG R00754; MetaNetX MNXR95725.
- acetaldehyde + H2O + NAD => acetate + 2 H+ + NADH in the mitochondrion. aldehyde dehydrogenase (acetylaldehyde, NAD) (EC 1.2.1.5), encoded by ALD4. KEGG R00710; MetaNetX MNXR95749.
- D-fructose 1-phosphate <=> D-glyceraldehyde + dihydroxyacetone phosphate in the cytoplasm. D-fructose 1-phosphate D-glyceraldehyde-3-phosphate-lyase (EC 4.1.2.13), encoded by FBA1. KEGG R02568; MetaNetX MNXR99460.
- D-fructose 1,6-bisphosphate <=> dihydroxyacetone phosphate + glyceraldehyde 3-phosphate in the cytoplasm. fructose-bisphosphate aldolase (EC 4.1.2.13), encoded by FBA1. MetaNetX MNXR124532.
- sedoheptulose 1,7-bisphosphate <=> D-erythrose 4-phosphate + dihydroxyacetone phosphate in the cytoplasm. sedoheptulose 1,7-bisphosphate D-glyceraldehyde-3-phosphate-lyase (EC 4.1.2.13), encoded by FBA1. KEGG R01829; MetaNetX MNXR99461.
- dihydroxyacetone phosphate <=> glyceraldehyde 3-phosphate in the cytoplasm. triose-phosphate isomerase (EC 5.3.1.1), encoded by TPI1. KEGG R01015; MetaNetX MNXR104918.
- glyceraldehyde 3-phosphate + NAD + phosphate <=> 1,3-bisphospho-D-glycerate + H+ + NADH in the cytoplasm. glyceraldehyde-3-phosphate dehydrogenase (EC 1.2.1.12), encoded by TDH3 or TDH1 or TDH2. KEGG R01061; MetaNetX MNXR100040.
- 1,3-bisphospho-D-glycerate <=> 2,3-bisphospho-D-glyceric acid + H+ in the cytoplasm. diphosphoglyceromutase (EC 5.4.2.11), encoded by GPM1. KEGG R01662; MetaNetX MNXR107112.
- 1,3-bisphospho-D-glycerate + ADP <=> 3-phosphonato-D-glycerate(3-) + ATP in the cytoplasm. phosphoglycerate kinase (EC 2.7.2.3), encoded by PGK1. KEGG R01512; MetaNetX MNXR102538.
- 3-phosphonato-D-glycerate(3-) <=> 2-phospho-D-glyceric acid in the cytoplasm. phosphoglycerate mutase (EC 5.4.2.11), encoded by YOR283W or GPM1. KEGG R01518; MetaNetX MNXR102547.
- 2-phospho-D-glyceric acid <=> H2O + phosphoenolpyruvate in the cytoplasm. enolase (EC 4.2.1.11), encoded by ERR2 or ENO1 or ENO2 or ERR3 or ERR1. KEGG R00658; MetaNetX MNXR97932.
- ADP + H+ + phosphoenolpyruvate => ATP + pyruvate in the cytoplasm. pyruvate kinase (EC 2.7.1.40), encoded by CDC19 or PYK2. KEGG R00200; MetaNetX MNXR103371.
- H+ + pyruvate => acetaldehyde + carbon dioxide in the cytoplasm. pyruvate decarboxylase (EC 4.1.1.-, 4.1.1.1, 4.1.1.43, 4.1.1.74), encoded by PDC6 or PDC1 or PDC5. KEGG R00224; MetaNetX MNXR103379.
- acetaldehyde + H2O + NADP(+) => acetate + 2 H+ + NADPH in the cytoplasm. aldehyde dehydrogenase (acetaldehyde, NADP) (EC 1.2.1.4), encoded by ALD6. KEGG R00711; MetaNetX MNXR95750.
- acetaldehyde + H+ + pyruvate => (R)-acetoin + carbon dioxide in the cytoplasm. pyruvate decarboxylase (acetoin-forming) (EC 4.1.1.-, 4.1.1.1, 4.1.1.43, 4.1.1.74), encoded by PDC6 or PDC1 or PDC5. MetaNetX MNXR103380.
- acetaldehyde + H+ + NADH => ethanol + NAD in the cytoplasm. alcohol dehydrogenase, (acetaldehyde to ethanol) (EC 1.1.1.1), encoded by ADH5 or ADH1. KEGG R00754; MetaNetX MNXR95725.
- ethanol + NAD => acetaldehyde + H+ + NADH in the cytoplasm. alcohol dehydrogenase (ethanol to acetaldehyde) (EC 1.1.1.1), encoded by ADH2. KEGG R00754; MetaNetX MNXR95725.
- acetaldehyde + H2O + NAD => acetate + 2 H+ + NADH in the cytoplasm. acetaldehyde dehydrogenase (EC 1.2.1.3), encoded by HFD1 or ALD2 or ALD5 or ALD4. KEGG R00710; MetaNetX MNXR95749. NOTES: MetaNetX ID curated (PR #220) | KEGG ID curated (PR #220) | model.S(601,851) curated (PR #222)
- ATP + D-fructose => ADP + D-fructose 6-phosphate + H+ in the cytoplasm. hexokinase (D-fructose:ATP) (EC 2.7.1.1), encoded by YLR446W or HXK1 or HXK2. KEGG R00760; MetaNetX MNXR106668.
- D-glucose 6-phosphate <=> D-fructose 6-phosphate in the cytoplasm. glucose-6-phosphate isomerase (EC 5.3.1.9), encoded by PGI1. KEGG R00771; MetaNetX MNXR106678. NOTES: alternative MetaNetX ID MNXR130328 (PR #220)
- ATP + D-fructose 6-phosphate => ADP + D-fructose 1,6-bisphosphate + H+ in the cytoplasm. phosphofructokinase (EC 2.7.1.11), encoded by PFK1 and PFK2. KEGG R00756; MetaNetX MNXR106666.
- D-fructose 1,6-bisphosphate + H2O => D-fructose 6-phosphate + phosphate in the cytoplasm. fructose-bisphosphatase (EC 3.1.3.11), encoded by FBP1. KEGG R00762; MetaNetX MNXR106670. NOTES: alternative MetaNetX ID MNXR144209 (PR #220)
- ATP + D-glucose => ADP + D-glucose 6-phosphate + H+ in the cytoplasm. hexokinase (D-glucose:ATP) (EC 2.7.1.1, 2.7.1.2), encoded by YLR446W or GLK1 or HXK1 or HXK2 or EMI2. KEGG R00299; MetaNetX MNXR100612.
- ATP + D-mannose => ADP + D-mannose 6-phosphate + H+ in the cytoplasm. hexokinase (D-mannose:ATP) (EC 2.7.1.1), encoded by YLR446W or HXK1 or HXK2. KEGG R01326; MetaNetX MNXR95795.
- ATP + oxaloacetate => ADP + carbon dioxide + phosphoenolpyruvate in the cytoplasm. phosphoenolpyruvate carboxykinase (EC 4.1.1.49), encoded by PCK1. KEGG R00341; MetaNetX MNXR103099.
- coenzyme A + NAD + pyruvate => acetyl-CoA + carbon dioxide + NADH in the mitochondrion. pyruvate dehydrogenase (EC 1.2.4.1, 1.8.1.4, 2.3.1.12), encoded by PDB1 and PDA1 and LPD1 and PDX1 and LAT1. KEGG R00209; MetaNetX MNXR102425.
- ATP + D-fructose => ADP + H+ + beta-D-Fructose 6-phosphate in the cytoplasm. ATP:D-fructose 6-phosphotransferase (EC 2.7.1.1), encoded by YLR446W. KEGG R00867; MetaNetX MNXR100614. NOTES: added after new annotation (PR #142)
- ATP + alpha-D-Glucose => ADP + H+ + alpha-D-Glucose 6-phosphate in the cytoplasm. ATP:alpha-D-glucose 6-phosphotransferase (EC 2.7.1.1), encoded by YLR446W. KEGG R01786; MetaNetX MNXR100284. NOTES: added after new annotation (PR #142)
- alpha-D-Glucose 6-phosphate <=> beta-D-Glucose 6-phosphate in the cytoplasm. alpha-D-Glucose 6-phosphate ketol-isomerase (EC 5.1.3.15), encoded by YMR099C. KEGG R02739; MetaNetX MNXR99911. NOTES: added after new annotation (PR #142)
- ATP + D-Glucosamine => ADP + alpha-D-glucosamine 6-phosphate + H+ in the cytoplasm. ATP:D-glucosamine 6-phosphotransferase (EC 2.7.1.1), encoded by YLR446W. KEGG R01961; MetaNetX MNXR100613. NOTES: added after new annotation (PR #142)
- ATP + beta-D-Fructose => ADP + H+ + beta-D-Fructose 6-phosphate in the cytoplasm. ATP:D-fructose 6-phosphotransferase (EC 2.7.1.1), encoded by YLR446W. KEGG R03920; MetaNetX MNXR95167. NOTES: added after new annotation (PR #142)
- alpha-D-Glucose <=> beta-D-Glucose in the cytoplasm. D-glucose 1-epimerase (EC 5.1.3.3), encoded by GAL10. Rhea 10264; KEGG R01602; MetaNetX MNXR107082. NOTES: New rxns from databases curation (PR #304)
- ATP + beta-D-Glucose => ADP + H+ + beta-D-Glucose 6-phosphate in the cytoplasm. ATP:beta-D-glucose 6-phosphotransferase (EC 2.7.1.1), encoded by YLR446W. KEGG R01600; MetaNetX MNXR107081. NOTES: added after new annotation (PR #142)
- ATP + sedoheptulose 7-phosphate => ADP + H+ + sedoheptulose 1,7-bisphosphate in the cytoplasm. phosphofructokinase (s7p) (EC 2.7.1.11), encoded by PFK1 and PFK2. KEGG R01843; MetaNetX MNXR102510.
- H2O + sedoheptulose 1,7-bisphosphate => phosphate + sedoheptulose 7-phosphate in the cytoplasm. sedoheptulose bisphosphatase (EC 3.1.3.37), encoded by SHB17. KEGG R01845; MetaNetX MNXR104279. NOTES: model.S(610,855) curated (PR #222)

Genes: ADH2, ADH4, ADH3, ALD6, ALD4, FBA1, GPM1, ERR2, ENO1, ENO2, ERR3, ERR1, FBP1, PGI1, TDH3, TDH1, TDH2, YLR446W, HXK1, HXK2, GLK1, EMI2, PCK1, PFK1, PFK2, PGK1, YOR283W, PDC6, PDC1, PDC5, PDB1, PDA1, LPD1, PDX1, LAT1, CDC19, PYK2, TPI1, ADH5, ADH1, HFD1, ALD2, ALD5, SHB17, YMR099C, GAL10